v1 (niazchebuet/mazie_CH): Reactions with no subsystem (part 93 of 94)
Organism: Zea mays
2256 reactions and 3193 genes.

reaction | equation | compartment | EC | gene rule | PMID
MR00136[r] | Diacylglycerol + ATP ⇌ ADP + L-Phosphatidate + H+ |  Bundle sheath plasma membrane | - | LOC103640455 or GRMZM5G825695 or LOC103640455 or LOC100383024 or LOC103640455 or LOC103641089 or LOC103640455 or LOC100127508 or LOC103640455 or LOC100192564 or LOC103640455 or LOC103636848 or LOC103640455 or LOC103631846 or LOC103640455 or LOC100383275 or LOC103640455 or LOC100284664 or LOC103640455 or LOC103653085 or LOC103640455 or LOC100281194 or LOC103640455 or LOC100384658 or LOC103640455 or LOC100127510 or LOC103640455 or LOC100194359 or LOC103640455 or LOC100194359 or LOC103640455 or LOC103636484 or LOC103640455 or LOC100127509 or LOC103640455 or LOC103643367 or GRMZM5G825695 or LOC100383024 or GRMZM5G825695 or LOC103641089 or GRMZM5G825695 or LOC100127508 or GRMZM5G825695 or LOC100192564 or GRMZM5G825695 or LOC103636848 or GRMZM5G825695 or LOC103631846 or GRMZM5G825695 or LOC100383275 or GRMZM5G825695 or LOC100284664 or GRMZM5G825695 or LOC103653085 or GRMZM5G825695 or LOC100281194 or GRMZM5G825695 or LOC100384658 or GRMZM5G825695 or LOC100127510 or GRMZM5G825695 or LOC100194359 or GRMZM5G825695 or LOC100194359 or GRMZM5G825695 or LOC103636484 or GRMZM5G825695 or LOC100127509 or GRMZM5G825695 or LOC103643367 or LOC100383024 or LOC103641089 or LOC100383024 or LOC100127508 or LOC100383024 or LOC100192564 or LOC100383024 or LOC103636848 or LOC100383024 or LOC103631846 or LOC100383024 or LOC100383275 or LOC100383024 or LOC100284664 or LOC100383024 or LOC103653085 or LOC100383024 or LOC100281194 or LOC100383024 or LOC100384658 or LOC100383024 or LOC100127510 or LOC100383024 or LOC100194359 or LOC100383024 or LOC100194359 or LOC100383024 or LOC103636484 or LOC100383024 or LOC100127509 or LOC100383024 or LOC103643367 or LOC103641089 or LOC100127508 or LOC103641089 or LOC100192564 or LOC103641089 or LOC103636848 or LOC103641089 or LOC103631846 or LOC103641089 or LOC100383275 or LOC103641089 or LOC100284664 or LOC103641089 or LOC103653085 or LOC103641089 or LOC100281194 or LOC103641089 or LOC100384658 or LOC103641089 or LOC100127510 or LOC103641089 or LOC100194359 or LOC103641089 or LOC100194359 or LOC103641089 or LOC103636484 or LOC103641089 or LOC100127509 or LOC103641089 or LOC103643367 or LOC100127508 or LOC100192564 or LOC100127508 or LOC103636848 or LOC100127508 or LOC103631846 or LOC100127508 or LOC100383275 or LOC100127508 or LOC100284664 or LOC100127508 or LOC103653085 or LOC100127508 or LOC100281194 or LOC100127508 or LOC100384658 or LOC100127508 or LOC100127510 or LOC100127508 or LOC100194359 or LOC100127508 or LOC100194359 or LOC100127508 or LOC103636484 or LOC100127508 or LOC100127509 or LOC100127508 or LOC103643367 or LOC100192564 or LOC103636848 or LOC100192564 or LOC103631846 or LOC100192564 or LOC100383275 or LOC100192564 or LOC100284664 or LOC100192564 or LOC103653085 or LOC100192564 or LOC100281194 or LOC100192564 or LOC100384658 or LOC100192564 or LOC100127510 or LOC100192564 or LOC100194359 or LOC100192564 or LOC100194359 or LOC100192564 or LOC103636484 or LOC100192564 or LOC100127509 or LOC100192564 or LOC103643367 or LOC103636848 or LOC103631846 or LOC103636848 or LOC100383275 or LOC103636848 or LOC100284664 or LOC103636848 or LOC103653085 or LOC103636848 or LOC100281194 or LOC103636848 or LOC100384658 or LOC103636848 or LOC100127510 or LOC103636848 or LOC100194359 or LOC103636848 or LOC100194359 or LOC103636848 or LOC103636484 or LOC103636848 or LOC100127509 or LOC103636848 or LOC103643367 or LOC103631846 or LOC100383275 or LOC103631846 or LOC100284664 or LOC103631846 or LOC103653085 or LOC103631846 or LOC100281194 or LOC103631846 or LOC100384658 or LOC103631846 or LOC100127510 or LOC103631846 or LOC100194359 or LOC103631846 or LOC100194359 or LOC103631846 or LOC103636484 or LOC103631846 or LOC100127509 or LOC103631846 or LOC103643367 or LOC100383275 or LOC100284664 or LOC100383275 or LOC103653085 or LOC100383275 or LOC100281194 or LOC100383275 or LOC100384658 or LOC100383275 or LOC100127510 or LOC100383275 or LOC100194359 or LOC100383275 or LOC100194359 or LOC100383275 or LOC103636484 or LOC100383275 or LOC100127509 or LOC100383275 or LOC103643367 or LOC100284664 or LOC103653085 or LOC100284664 or LOC100281194 or LOC100284664 or LOC100384658 or LOC100284664 or LOC100127510 or LOC100284664 or LOC100194359 or LOC100284664 or LOC100194359 or LOC100284664 or LOC103636484 or LOC100284664 or LOC100127509 or LOC100284664 or LOC103643367 or LOC103653085 or LOC100281194 or LOC103653085 or LOC100384658 or LOC103653085 or LOC100127510 or LOC103653085 or LOC100194359 or LOC103653085 or LOC100194359 or LOC103653085 or LOC103636484 or LOC103653085 or LOC100127509 or LOC103653085 or LOC103643367 or LOC100281194 or LOC100384658 or LOC100281194 or LOC100127510 or LOC100281194 or LOC100194359 or LOC100281194 or LOC100194359 or LOC100281194 or LOC103636484 or LOC100281194 or LOC100127509 or LOC100281194 or LOC103643367 or LOC100384658 or LOC100127510 or LOC100384658 or LOC100194359 or LOC100384658 or LOC100194359 or LOC100384658 or LOC103636484 or LOC100384658 or LOC100127509 or LOC100384658 or LOC103643367 or LOC100127510 or LOC100194359 or LOC100127510 or LOC100194359 or LOC100127510 or LOC103636484 or LOC100127510 or LOC100127509 or LOC100127510 or LOC103643367 or LOC100194359 or LOC100194359 or LOC100194359 or LOC103636484 or LOC100194359 or LOC100127509 or LOC100194359 or LOC103643367 or LOC100194359 or LOC103636484 or LOC100194359 or LOC100127509 or LOC100194359 or LOC103643367 or LOC103636484 or LOC100127509 or LOC103636484 or LOC103643367 or LOC100127509 or LOC103643367 | -
MR00202[r] | L-Phosphatidate + H2O → Diacylglycerol + Orthophosphate |  Bundle sheath plasma membrane | - | - | -
MR00149[c] | Oxidized-Nitrogenase-Reductases + 8 Reduced Ferredoxin ⇌ Reduced-Nitrogenase-Reductases + 8 Oxidized Ferredoxin |  Bundle sheath cytosol | - | - | -
MR00150[c] | 16 ATP + Reduced-Nitrogenase-Reductases + Oxidized-Nitrogen-Reductases ⇌ 16 ADP + 16 Orthophosphate + Oxidized-Nitrogenase-Reductases + Reduced-Nitrogen-Reductases |  Bundle sheath cytosol | - | - | -
MR00189[c] | 8 H+ + Reduced-Nitrogen-Reductases + Nitrogen ⇌ 2 Ammonia + Oxidized-Nitrogen-Reductases + Hydrogen |  Bundle sheath cytosol | - | - | -
MR00251[p] | Oxidized-Nrdh-Proteins + CDP → H2O + Reduced-Nrdh-Proteins + dCDP |  Bundle sheath plastid | - | - | -
MR00760[p] | UDP + Reduced-Nrdh-Proteins → H2O + Oxidized-Nrdh-Proteins + dUDP |  Bundle sheath plastid | - | - | -
MR00764[p] | ADP + Reduced-Nrdh-Proteins → H2O + Oxidized-Nrdh-Proteins + Dadp |  Bundle sheath plastid | - | - | -
MR00251[q] | Oxidized-Nrdh-Proteins + CDP → H2O + Reduced-Nrdh-Proteins + dCDP |  Mesophyll plastid | - | - | -
MR00760[q] | UDP + Reduced-Nrdh-Proteins → H2O + Oxidized-Nrdh-Proteins + dUDP |  Mesophyll plastid | - | - | -
MR00764[q] | ADP + Reduced-Nrdh-Proteins → H2O + Oxidized-Nrdh-Proteins + Dadp |  Mesophyll plastid | - | - | -
MR00257[q] | ATP + L-Aspartate + O-Ureidohomoserine ⇌ H+ + Diphosphate + AMP + Canavaninosuccinate |  Mesophyll plastid | - | LOC100274106 | -
MR00418[q] | Canavaninosuccinate ⇌ Fum + Canavanine |  Mesophyll plastid | - | LOC100191977 | -
MR00423[q] | H2O + Canavanine ⇌ H+ + Urea + L-Canaline |  Mesophyll plastid | - | LOC100272721 or LOC100272721 | -
MR00602[q] | L-Canaline + Carbamoyl Phosphate ⇌ Orthophosphate + O-Ureidohomoserine |  Mesophyll plastid | - | LOC100282373 or GRMZM2G157210 or LOC100282373 or LOC100280306 or LOC100282373 or GRMZM2G062142 or LOC100282373 or LOC100282482 or LOC100282373 or LOC100284885 or GRMZM2G157210 or LOC100280306 or GRMZM2G157210 or GRMZM2G062142 or GRMZM2G157210 or LOC100282482 or GRMZM2G157210 or LOC100284885 or LOC100280306 or GRMZM2G062142 or LOC100280306 or LOC100282482 or LOC100280306 or LOC100284885 or GRMZM2G062142 or LOC100282482 or GRMZM2G062142 or LOC100284885 or LOC100282482 or LOC100284885 | -
MR00277[c] | Oxygen + Donor-H2 + Chloroxanthin ⇌ 2 H2O + Acceptor + Demethylspheroidene |  Bundle sheath cytosol | - | - | -
MR00449[c] | H2O + Acceptor + (Indol-3-Yl)Glycolaldehyde ⇌ Donor-H2 + Indole-3-Glycolate |  Bundle sheath cytosol | - | LOC100285809 or LOC100284774 or LOC100285809 or LOC100280692 or LOC100285809 or LOC100281700 or LOC100285809 or LOC100382449 or LOC100284774 or LOC100280692 or LOC100284774 or LOC100281700 or LOC100284774 or LOC100382449 or LOC100280692 or LOC100281700 or LOC100280692 or LOC100382449 or LOC100281700 or LOC100382449 | -
MR00348[c] | H2O + Donor-H2 + CDP → Acceptor + dCDP |  Bundle sheath cytosol | - | LOC100284475 | -
MR00451[c] | H2O + Acceptor + 3-Indoleglyoxal ⇌ Donor-H2 + Indole-3-Glyoxylate |  Bundle sheath cytosol | - | LOC100285809 or LOC100284774 or LOC100285809 or LOC100280692 or LOC100285809 or LOC100281700 or LOC100285809 or LOC100382449 or LOC100284774 or LOC100280692 or LOC100284774 or LOC100281700 or LOC100284774 or LOC100382449 or LOC100280692 or LOC100281700 or LOC100280692 or LOC100382449 or LOC100281700 or LOC100382449 | -
MR00561[c] | Oxygen + Donor-H2 + Beta-Zeacarotene ⇌ H2O + Acceptor + hydroxy-beta-zeacarotene |  Bundle sheath cytosol | - | LOC100281693 | -
R03532[c]: donor hydrogen-peroxide oxidoreductase | Hydrogen Peroxide + Donor-H2 ⇌ 2 H2O + Acceptor |  Bundle sheath cytosol | - | LOC100283382 | -
MR00580[c] | Oxygen + Donor-H2 + Hexadecanoyl-[Acp] → 2 H2O + Palmitoleoyl-Acps + Acceptor |  Bundle sheath cytosol | - | - | -
MR00581[c] | Donor-H2 + Hexadecanoyl-[Acp] → Acceptor + 2-Hexadecenoyl-Acps |  Bundle sheath cytosol | - | - | -
R00282[c]: NADPH acceptor oxidoreductase | NADP + Donor-H2 → H+ + NADPH + Acceptor |  Bundle sheath cytosol | - | opr2 | -
MR00353[m] | Electron-Transferring Flavoprotein + Saturated-Fatty-Acyl-CoA ⇌ Etf-Reduced + 2,3-Dehydroacyl-CoA |  Bundle sheath mitochondria | - | LOC103653970 or LOC100279258 or LOC103653970 or LOC103631596 or LOC103653970 or LOC100191469 or LOC103653970 or LOC100382424 or LOC103653970 or LOC100382372 or LOC103653970 or LOC100217040 or LOC103653970 or LOC100282107 or LOC103653970 or LOC542216 or LOC103653970 or LOC103652794 or LOC103653970 or GRMZM2G419782 or LOC103653970 or LOC100283936 or LOC103653970 or LOC100285661 or LOC103653970 or GRMZM5G820287 or LOC103653970 or LOC100502333 or LOC103653970 or GRMZM2G445791 or LOC100279258 or LOC103631596 or LOC100279258 or LOC100191469 or LOC100279258 or LOC100382424 or LOC100279258 or LOC100382372 or LOC100279258 or LOC100217040 or LOC100279258 or LOC100282107 or LOC100279258 or LOC542216 or LOC100279258 or LOC103652794 or LOC100279258 or GRMZM2G419782 or LOC100279258 or LOC100283936 or LOC100279258 or LOC100285661 or LOC100279258 or GRMZM5G820287 or LOC100279258 or LOC100502333 or LOC100279258 or GRMZM2G445791 or LOC103631596 or LOC100191469 or LOC103631596 or LOC100382424 or LOC103631596 or LOC100382372 or LOC103631596 or LOC100217040 or LOC103631596 or LOC100282107 or LOC103631596 or LOC542216 or LOC103631596 or LOC103652794 or LOC103631596 or GRMZM2G419782 or LOC103631596 or LOC100283936 or LOC103631596 or LOC100285661 or LOC103631596 or GRMZM5G820287 or LOC103631596 or LOC100502333 or LOC103631596 or GRMZM2G445791 or LOC100191469 or LOC100382424 or LOC100191469 or LOC100382372 or LOC100191469 or LOC100217040 or LOC100191469 or LOC100282107 or LOC100191469 or LOC542216 or LOC100191469 or LOC103652794 or LOC100191469 or GRMZM2G419782 or LOC100191469 or LOC100283936 or LOC100191469 or LOC100285661 or LOC100191469 or GRMZM5G820287 or LOC100191469 or LOC100502333 or LOC100191469 or GRMZM2G445791 or LOC100382424 or LOC100382372 or LOC100382424 or LOC100217040 or LOC100382424 or LOC100282107 or LOC100382424 or LOC542216 or LOC100382424 or LOC103652794 or LOC100382424 or GRMZM2G419782 or LOC100382424 or LOC100283936 or LOC100382424 or LOC100285661 or LOC100382424 or GRMZM5G820287 or LOC100382424 or LOC100502333 or LOC100382424 or GRMZM2G445791 or LOC100382372 or LOC100217040 or LOC100382372 or LOC100282107 or LOC100382372 or LOC542216 or LOC100382372 or LOC103652794 or LOC100382372 or GRMZM2G419782 or LOC100382372 or LOC100283936 or LOC100382372 or LOC100285661 or LOC100382372 or GRMZM5G820287 or LOC100382372 or LOC100502333 or LOC100382372 or GRMZM2G445791 or LOC100217040 or LOC100282107 or LOC100217040 or LOC542216 or LOC100217040 or LOC103652794 or LOC100217040 or GRMZM2G419782 or LOC100217040 or LOC100283936 or LOC100217040 or LOC100285661 or LOC100217040 or GRMZM5G820287 or LOC100217040 or LOC100502333 or LOC100217040 or GRMZM2G445791 or LOC100282107 or LOC542216 or LOC100282107 or LOC103652794 or LOC100282107 or GRMZM2G419782 or LOC100282107 or LOC100283936 or LOC100282107 or LOC100285661 or LOC100282107 or GRMZM5G820287 or LOC100282107 or LOC100502333 or LOC100282107 or GRMZM2G445791 or LOC542216 or LOC103652794 or LOC542216 or GRMZM2G419782 or LOC542216 or LOC100283936 or LOC542216 or LOC100285661 or LOC542216 or GRMZM5G820287 or LOC542216 or LOC100502333 or LOC542216 or GRMZM2G445791 or LOC103652794 or GRMZM2G419782 or LOC103652794 or LOC100283936 or LOC103652794 or LOC100285661 or LOC103652794 or GRMZM5G820287 or LOC103652794 or LOC100502333 or LOC103652794 or GRMZM2G445791 or GRMZM2G419782 or LOC100283936 or GRMZM2G419782 or LOC100285661 or GRMZM2G419782 or GRMZM5G820287 or GRMZM2G419782 or LOC100502333 or GRMZM2G419782 or GRMZM2G445791 or LOC100283936 or LOC100285661 or LOC100283936 or GRMZM5G820287 or LOC100283936 or LOC100502333 or LOC100283936 or GRMZM2G445791 or LOC100285661 or GRMZM5G820287 or LOC100285661 or LOC100502333 or LOC100285661 or GRMZM2G445791 or GRMZM5G820287 or LOC100502333 or GRMZM5G820287 or GRMZM2G445791 or LOC100502333 or GRMZM2G445791 | -
R00392[m]: acyl-CoA electron-transfer flavoprotein 2,3-oxidoreductase | Electron-Transferring Flavoprotein + Acyl-CoA ⇌ Etf-Reduced + 2,3-Dehydroacyl-CoA |  Bundle sheath mitochondria | - | LOC100382372 or LOC100502333 | -
MR00595[m] | NAD + Electron-Transferring Flavoprotein + Propanoyl-CoA ⇌ NADH + Etf-Reduced + Acrylyl-CoA |  Bundle sheath mitochondria | - | LOC103653970 or LOC100279258 or LOC103653970 or LOC103631596 or LOC103653970 or LOC100191469 or LOC103653970 or LOC100382424 or LOC103653970 or LOC100382372 or LOC103653970 or LOC100217040 or LOC103653970 or LOC100282107 or LOC103653970 or LOC542216 or LOC103653970 or LOC103652794 or LOC103653970 or GRMZM2G419782 or LOC103653970 or LOC100283936 or LOC103653970 or LOC100285661 or LOC103653970 or GRMZM5G820287 or LOC103653970 or LOC100502333 or LOC103653970 or GRMZM2G445791 or LOC100279258 or LOC103631596 or LOC100279258 or LOC100191469 or LOC100279258 or LOC100382424 or LOC100279258 or LOC100382372 or LOC100279258 or LOC100217040 or LOC100279258 or LOC100282107 or LOC100279258 or LOC542216 or LOC100279258 or LOC103652794 or LOC100279258 or GRMZM2G419782 or LOC100279258 or LOC100283936 or LOC100279258 or LOC100285661 or LOC100279258 or GRMZM5G820287 or LOC100279258 or LOC100502333 or LOC100279258 or GRMZM2G445791 or LOC103631596 or LOC100191469 or LOC103631596 or LOC100382424 or LOC103631596 or LOC100382372 or LOC103631596 or LOC100217040 or LOC103631596 or LOC100282107 or LOC103631596 or LOC542216 or LOC103631596 or LOC103652794 or LOC103631596 or GRMZM2G419782 or LOC103631596 or LOC100283936 or LOC103631596 or LOC100285661 or LOC103631596 or GRMZM5G820287 or LOC103631596 or LOC100502333 or LOC103631596 or GRMZM2G445791 or LOC100191469 or LOC100382424 or LOC100191469 or LOC100382372 or LOC100191469 or LOC100217040 or LOC100191469 or LOC100282107 or LOC100191469 or LOC542216 or LOC100191469 or LOC103652794 or LOC100191469 or GRMZM2G419782 or LOC100191469 or LOC100283936 or LOC100191469 or LOC100285661 or LOC100191469 or GRMZM5G820287 or LOC100191469 or LOC100502333 or LOC100191469 or GRMZM2G445791 or LOC100382424 or LOC100382372 or LOC100382424 or LOC100217040 or LOC100382424 or LOC100282107 or LOC100382424 or LOC542216 or LOC100382424 or LOC103652794 or LOC100382424 or GRMZM2G419782 or LOC100382424 or LOC100283936 or LOC100382424 or LOC100285661 or LOC100382424 or GRMZM5G820287 or LOC100382424 or LOC100502333 or LOC100382424 or GRMZM2G445791 or LOC100382372 or LOC100217040 or LOC100382372 or LOC100282107 or LOC100382372 or LOC542216 or LOC100382372 or LOC103652794 or LOC100382372 or GRMZM2G419782 or LOC100382372 or LOC100283936 or LOC100382372 or LOC100285661 or LOC100382372 or GRMZM5G820287 or LOC100382372 or LOC100502333 or LOC100382372 or GRMZM2G445791 or LOC100217040 or LOC100282107 or LOC100217040 or LOC542216 or LOC100217040 or LOC103652794 or LOC100217040 or GRMZM2G419782 or LOC100217040 or LOC100283936 or LOC100217040 or LOC100285661 or LOC100217040 or GRMZM5G820287 or LOC100217040 or LOC100502333 or LOC100217040 or GRMZM2G445791 or LOC100282107 or LOC542216 or LOC100282107 or LOC103652794 or LOC100282107 or GRMZM2G419782 or LOC100282107 or LOC100283936 or LOC100282107 or LOC100285661 or LOC100282107 or GRMZM5G820287 or LOC100282107 or LOC100502333 or LOC100282107 or GRMZM2G445791 or LOC542216 or LOC103652794 or LOC542216 or GRMZM2G419782 or LOC542216 or LOC100283936 or LOC542216 or LOC100285661 or LOC542216 or GRMZM5G820287 or LOC542216 or LOC100502333 or LOC542216 or GRMZM2G445791 or LOC103652794 or GRMZM2G419782 or LOC103652794 or LOC100283936 or LOC103652794 or LOC100285661 or LOC103652794 or GRMZM5G820287 or LOC103652794 or LOC100502333 or LOC103652794 or GRMZM2G445791 or GRMZM2G419782 or LOC100283936 or GRMZM2G419782 or LOC100285661 or GRMZM2G419782 or GRMZM5G820287 or GRMZM2G419782 or LOC100502333 or GRMZM2G419782 or GRMZM2G445791 or LOC100283936 or LOC100285661 or LOC100283936 or GRMZM5G820287 or LOC100283936 or LOC100502333 or LOC100283936 or GRMZM2G445791 or LOC100285661 or GRMZM5G820287 or LOC100285661 or LOC100502333 or LOC100285661 or GRMZM2G445791 or GRMZM5G820287 or LOC100502333 or GRMZM5G820287 or GRMZM2G445791 or LOC100502333 or GRMZM2G445791 | -
R01178[m]: butanoyl-CoA electron-transfer flavoprotein 2,3-oxidoreductase | Etf-Reduced + Crotonoyl-CoA → Electron-Transferring Flavoprotein + Butanoyl-CoA |  Bundle sheath mitochondria | - | LOC100382372 | -
R04433[m]: Electron-transferring-flavoprotein ubiquinone oxidoreductase | Etf-Reduced + Ubiquinone ⇌ Electron-Transferring Flavoprotein + Ubiquinol |  Bundle sheath mitochondria | - | LOC100280392 | -
MR00353[n] | Electron-Transferring Flavoprotein + Saturated-Fatty-Acyl-CoA ⇌ Etf-Reduced + 2,3-Dehydroacyl-CoA |  Mesophyll mitochondria | - | LOC103653970 or LOC100279258 or LOC103653970 or LOC103631596 or LOC103653970 or LOC100191469 or LOC103653970 or LOC100382424 or LOC103653970 or LOC100382372 or LOC103653970 or LOC100217040 or LOC103653970 or LOC100282107 or LOC103653970 or LOC542216 or LOC103653970 or LOC103652794 or LOC103653970 or GRMZM2G419782 or LOC103653970 or LOC100283936 or LOC103653970 or LOC100285661 or LOC103653970 or GRMZM5G820287 or LOC103653970 or LOC100502333 or LOC103653970 or GRMZM2G445791 or LOC100279258 or LOC103631596 or LOC100279258 or LOC100191469 or LOC100279258 or LOC100382424 or LOC100279258 or LOC100382372 or LOC100279258 or LOC100217040 or LOC100279258 or LOC100282107 or LOC100279258 or LOC542216 or LOC100279258 or LOC103652794 or LOC100279258 or GRMZM2G419782 or LOC100279258 or LOC100283936 or LOC100279258 or LOC100285661 or LOC100279258 or GRMZM5G820287 or LOC100279258 or LOC100502333 or LOC100279258 or GRMZM2G445791 or LOC103631596 or LOC100191469 or LOC103631596 or LOC100382424 or LOC103631596 or LOC100382372 or LOC103631596 or LOC100217040 or LOC103631596 or LOC100282107 or LOC103631596 or LOC542216 or LOC103631596 or LOC103652794 or LOC103631596 or GRMZM2G419782 or LOC103631596 or LOC100283936 or LOC103631596 or LOC100285661 or LOC103631596 or GRMZM5G820287 or LOC103631596 or LOC100502333 or LOC103631596 or GRMZM2G445791 or LOC100191469 or LOC100382424 or LOC100191469 or LOC100382372 or LOC100191469 or LOC100217040 or LOC100191469 or LOC100282107 or LOC100191469 or LOC542216 or LOC100191469 or LOC103652794 or LOC100191469 or GRMZM2G419782 or LOC100191469 or LOC100283936 or LOC100191469 or LOC100285661 or LOC100191469 or GRMZM5G820287 or LOC100191469 or LOC100502333 or LOC100191469 or GRMZM2G445791 or LOC100382424 or LOC100382372 or LOC100382424 or LOC100217040 or LOC100382424 or LOC100282107 or LOC100382424 or LOC542216 or LOC100382424 or LOC103652794 or LOC100382424 or GRMZM2G419782 or LOC100382424 or LOC100283936 or LOC100382424 or LOC100285661 or LOC100382424 or GRMZM5G820287 or LOC100382424 or LOC100502333 or LOC100382424 or GRMZM2G445791 or LOC100382372 or LOC100217040 or LOC100382372 or LOC100282107 or LOC100382372 or LOC542216 or LOC100382372 or LOC103652794 or LOC100382372 or GRMZM2G419782 or LOC100382372 or LOC100283936 or LOC100382372 or LOC100285661 or LOC100382372 or GRMZM5G820287 or LOC100382372 or LOC100502333 or LOC100382372 or GRMZM2G445791 or LOC100217040 or LOC100282107 or LOC100217040 or LOC542216 or LOC100217040 or LOC103652794 or LOC100217040 or GRMZM2G419782 or LOC100217040 or LOC100283936 or LOC100217040 or LOC100285661 or LOC100217040 or GRMZM5G820287 or LOC100217040 or LOC100502333 or LOC100217040 or GRMZM2G445791 or LOC100282107 or LOC542216 or LOC100282107 or LOC103652794 or LOC100282107 or GRMZM2G419782 or LOC100282107 or LOC100283936 or LOC100282107 or LOC100285661 or LOC100282107 or GRMZM5G820287 or LOC100282107 or LOC100502333 or LOC100282107 or GRMZM2G445791 or LOC542216 or LOC103652794 or LOC542216 or GRMZM2G419782 or LOC542216 or LOC100283936 or LOC542216 or LOC100285661 or LOC542216 or GRMZM5G820287 or LOC542216 or LOC100502333 or LOC542216 or GRMZM2G445791 or LOC103652794 or GRMZM2G419782 or LOC103652794 or LOC100283936 or LOC103652794 or LOC100285661 or LOC103652794 or GRMZM5G820287 or LOC103652794 or LOC100502333 or LOC103652794 or GRMZM2G445791 or GRMZM2G419782 or LOC100283936 or GRMZM2G419782 or LOC100285661 or GRMZM2G419782 or GRMZM5G820287 or GRMZM2G419782 or LOC100502333 or GRMZM2G419782 or GRMZM2G445791 or LOC100283936 or LOC100285661 or LOC100283936 or GRMZM5G820287 or LOC100283936 or LOC100502333 or LOC100283936 or GRMZM2G445791 or LOC100285661 or GRMZM5G820287 or LOC100285661 or LOC100502333 or LOC100285661 or GRMZM2G445791 or GRMZM5G820287 or LOC100502333 or GRMZM5G820287 or GRMZM2G445791 or LOC100502333 or GRMZM2G445791 | -
R00392[n]: acyl-CoA electron-transfer flavoprotein 2,3-oxidoreductase | Electron-Transferring Flavoprotein + Acyl-CoA ⇌ Etf-Reduced + 2,3-Dehydroacyl-CoA |  Mesophyll mitochondria | - | LOC100382372 or LOC100502333 | -
MR00595[n] | NAD + Electron-Transferring Flavoprotein + Propanoyl-CoA ⇌ NADH + Etf-Reduced + Acrylyl-CoA |  Mesophyll mitochondria | - | LOC103653970 or LOC100279258 or LOC103653970 or LOC103631596 or LOC103653970 or LOC100191469 or LOC103653970 or LOC100382424 or LOC103653970 or LOC100382372 or LOC103653970 or LOC100217040 or LOC103653970 or LOC100282107 or LOC103653970 or LOC542216 or LOC103653970 or LOC103652794 or LOC103653970 or GRMZM2G419782 or LOC103653970 or LOC100283936 or LOC103653970 or LOC100285661 or LOC103653970 or GRMZM5G820287 or LOC103653970 or LOC100502333 or LOC103653970 or GRMZM2G445791 or LOC100279258 or LOC103631596 or LOC100279258 or LOC100191469 or LOC100279258 or LOC100382424 or LOC100279258 or LOC100382372 or LOC100279258 or LOC100217040 or LOC100279258 or LOC100282107 or LOC100279258 or LOC542216 or LOC100279258 or LOC103652794 or LOC100279258 or GRMZM2G419782 or LOC100279258 or LOC100283936 or LOC100279258 or LOC100285661 or LOC100279258 or GRMZM5G820287 or LOC100279258 or LOC100502333 or LOC100279258 or GRMZM2G445791 or LOC103631596 or LOC100191469 or LOC103631596 or LOC100382424 or LOC103631596 or LOC100382372 or LOC103631596 or LOC100217040 or LOC103631596 or LOC100282107 or LOC103631596 or LOC542216 or LOC103631596 or LOC103652794 or LOC103631596 or GRMZM2G419782 or LOC103631596 or LOC100283936 or LOC103631596 or LOC100285661 or LOC103631596 or GRMZM5G820287 or LOC103631596 or LOC100502333 or LOC103631596 or GRMZM2G445791 or LOC100191469 or LOC100382424 or LOC100191469 or LOC100382372 or LOC100191469 or LOC100217040 or LOC100191469 or LOC100282107 or LOC100191469 or LOC542216 or LOC100191469 or LOC103652794 or LOC100191469 or GRMZM2G419782 or LOC100191469 or LOC100283936 or LOC100191469 or LOC100285661 or LOC100191469 or GRMZM5G820287 or LOC100191469 or LOC100502333 or LOC100191469 or GRMZM2G445791 or LOC100382424 or LOC100382372 or LOC100382424 or LOC100217040 or LOC100382424 or LOC100282107 or LOC100382424 or LOC542216 or LOC100382424 or LOC103652794 or LOC100382424 or GRMZM2G419782 or LOC100382424 or LOC100283936 or LOC100382424 or LOC100285661 or LOC100382424 or GRMZM5G820287 or LOC100382424 or LOC100502333 or LOC100382424 or GRMZM2G445791 or LOC100382372 or LOC100217040 or LOC100382372 or LOC100282107 or LOC100382372 or LOC542216 or LOC100382372 or LOC103652794 or LOC100382372 or GRMZM2G419782 or LOC100382372 or LOC100283936 or LOC100382372 or LOC100285661 or LOC100382372 or GRMZM5G820287 or LOC100382372 or LOC100502333 or LOC100382372 or GRMZM2G445791 or LOC100217040 or LOC100282107 or LOC100217040 or LOC542216 or LOC100217040 or LOC103652794 or LOC100217040 or GRMZM2G419782 or LOC100217040 or LOC100283936 or LOC100217040 or LOC100285661 or LOC100217040 or GRMZM5G820287 or LOC100217040 or LOC100502333 or LOC100217040 or GRMZM2G445791 or LOC100282107 or LOC542216 or LOC100282107 or LOC103652794 or LOC100282107 or GRMZM2G419782 or LOC100282107 or LOC100283936 or LOC100282107 or LOC100285661 or LOC100282107 or GRMZM5G820287 or LOC100282107 or LOC100502333 or LOC100282107 or GRMZM2G445791 or LOC542216 or LOC103652794 or LOC542216 or GRMZM2G419782 or LOC542216 or LOC100283936 or LOC542216 or LOC100285661 or LOC542216 or GRMZM5G820287 or LOC542216 or LOC100502333 or LOC542216 or GRMZM2G445791 or LOC103652794 or GRMZM2G419782 or LOC103652794 or LOC100283936 or LOC103652794 or LOC100285661 or LOC103652794 or GRMZM5G820287 or LOC103652794 or LOC100502333 or LOC103652794 or GRMZM2G445791 or GRMZM2G419782 or LOC100283936 or GRMZM2G419782 or LOC100285661 or GRMZM2G419782 or GRMZM5G820287 or GRMZM2G419782 or LOC100502333 or GRMZM2G419782 or GRMZM2G445791 or LOC100283936 or LOC100285661 or LOC100283936 or GRMZM5G820287 or LOC100283936 or LOC100502333 or LOC100283936 or GRMZM2G445791 or LOC100285661 or GRMZM5G820287 or LOC100285661 or LOC100502333 or LOC100285661 or GRMZM2G445791 or GRMZM5G820287 or LOC100502333 or GRMZM5G820287 or GRMZM2G445791 or LOC100502333 or GRMZM2G445791 | -
R01178[n]: butanoyl-CoA electron-transfer flavoprotein 2,3-oxidoreductase | Etf-Reduced + Crotonoyl-CoA → Electron-Transferring Flavoprotein + Butanoyl-CoA |  Mesophyll mitochondria | - | LOC100382372 | -
MR00413[c] | S-Adenosyl-L-Methionine + 1-4-Alpha-D-Galacturonosyl → Adenosyl-Homo-Cys + Methylesterified-Homogalacturonan |  Bundle sheath cytosol | - | - | -
MR00414[c] | H2O + Methylesterified-Homogalacturonan → Methanol + 1-4-Alpha-D-Galacturonosyl |  Bundle sheath cytosol | - | - | -
MR00413[d] | S-Adenosyl-L-Methionine + 1-4-Alpha-D-Galacturonosyl → Adenosyl-Homo-Cys + Methylesterified-Homogalacturonan |  Mesophyll cytosol | - | - | -
MR00414[d] | H2O + Methylesterified-Homogalacturonan → Methanol + 1-4-Alpha-D-Galacturonosyl |  Mesophyll cytosol | - | - | -
MR00425[x] | NADPH + 2 Monodehydroascorbate → H+ + NADP + 2 Ascorbate |  Bundle Sheath Peroxisome | - | LOC100279972 or GRMZM2G320307 or LOC100279972 or LOC100382120 or LOC100279972 or LOC100280638 or LOC100279972 or LOC100501585 or LOC100279972 or LOC100193864 or LOC100279972 or LOC100384578 or LOC100279972 or LOC100282652 or GRMZM2G320307 or LOC100382120 or GRMZM2G320307 or LOC100280638 or GRMZM2G320307 or LOC100501585 or GRMZM2G320307 or LOC100193864 or GRMZM2G320307 or LOC100384578 or GRMZM2G320307 or LOC100282652 or LOC100382120 or LOC100280638 or LOC100382120 or LOC100501585 or LOC100382120 or LOC100193864 or LOC100382120 or LOC100384578 or LOC100382120 or LOC100282652 or LOC100280638 or LOC100501585 or LOC100280638 or LOC100193864 or LOC100280638 or LOC100384578 or LOC100280638 or LOC100282652 or LOC100501585 or LOC100193864 or LOC100501585 or LOC100384578 or LOC100501585 or LOC100282652 or LOC100193864 or LOC100384578 or LOC100193864 or LOC100282652 or LOC100384578 or LOC100282652 | -
MR00426[x] | 4 H+ + Oxygen + 2 Ascorbate → 2 H2O + 2 Monodehydroascorbate |  Bundle Sheath Peroxisome | - | LOC103641985 or LOC100273169 or LOC103641985 or LOC103636838 or LOC103641985 or LOC100285407 or LOC103641985 or LOC100285297 or LOC103641985 or LOC103643803 or LOC103641985 or LOC100382137 or LOC103641985 or LOC103632652 or LOC103641985 or LOC100285637 or LOC103641985 or GRMZM2G416509 or LOC103641985 or LOC100285598 or LOC103641985 or LOC100281206 or LOC103641985 or LOC100194388 or LOC103641985 or AC177897.2_FGP022 or LOC100273169 or LOC103636838 or LOC100273169 or LOC100285407 or LOC100273169 or LOC100285297 or LOC100273169 or LOC103643803 or LOC100273169 or LOC100382137 or LOC100273169 or LOC103632652 or LOC100273169 or LOC100285637 or LOC100273169 or GRMZM2G416509 or LOC100273169 or LOC100285598 or LOC100273169 or LOC100281206 or LOC100273169 or LOC100194388 or LOC100273169 or AC177897.2_FGP022 or LOC103636838 or LOC100285407 or LOC103636838 or LOC100285297 or LOC103636838 or LOC103643803 or LOC103636838 or LOC100382137 or LOC103636838 or LOC103632652 or LOC103636838 or LOC100285637 or LOC103636838 or GRMZM2G416509 or LOC103636838 or LOC100285598 or LOC103636838 or LOC100281206 or LOC103636838 or LOC100194388 or LOC103636838 or AC177897.2_FGP022 or LOC100285407 or LOC100285297 or LOC100285407 or LOC103643803 or LOC100285407 or LOC100382137 or LOC100285407 or LOC103632652 or LOC100285407 or LOC100285637 or LOC100285407 or GRMZM2G416509 or LOC100285407 or LOC100285598 or LOC100285407 or LOC100281206 or LOC100285407 or LOC100194388 or LOC100285407 or AC177897.2_FGP022 or LOC100285297 or LOC103643803 or LOC100285297 or LOC100382137 or LOC100285297 or LOC103632652 or LOC100285297 or LOC100285637 or LOC100285297 or GRMZM2G416509 or LOC100285297 or LOC100285598 or LOC100285297 or LOC100281206 or LOC100285297 or LOC100194388 or LOC100285297 or AC177897.2_FGP022 or LOC103643803 or LOC100382137 or LOC103643803 or LOC103632652 or LOC103643803 or LOC100285637 or LOC103643803 or GRMZM2G416509 or LOC103643803 or LOC100285598 or LOC103643803 or LOC100281206 or LOC103643803 or LOC100194388 or LOC103643803 or AC177897.2_FGP022 or LOC100382137 or LOC103632652 or LOC100382137 or LOC100285637 or LOC100382137 or GRMZM2G416509 or LOC100382137 or LOC100285598 or LOC100382137 or LOC100281206 or LOC100382137 or LOC100194388 or LOC100382137 or AC177897.2_FGP022 or LOC103632652 or LOC100285637 or LOC103632652 or GRMZM2G416509 or LOC103632652 or LOC100285598 or LOC103632652 or LOC100281206 or LOC103632652 or LOC100194388 or LOC103632652 or AC177897.2_FGP022 or LOC100285637 or GRMZM2G416509 or LOC100285637 or LOC100285598 or LOC100285637 or LOC100281206 or LOC100285637 or LOC100194388 or LOC100285637 or AC177897.2_FGP022 or GRMZM2G416509 or LOC100285598 or GRMZM2G416509 or LOC100281206 or GRMZM2G416509 or LOC100194388 or GRMZM2G416509 or AC177897.2_FGP022 or LOC100285598 or LOC100281206 or LOC100285598 or LOC100194388 or LOC100285598 or AC177897.2_FGP022 or LOC100281206 or LOC100194388 or LOC100281206 or AC177897.2_FGP022 or LOC100194388 or AC177897.2_FGP022 | -
MR00581[m] | Donor-H2 + Hexadecanoyl-[Acp] → Acceptor + 2-Hexadecenoyl-Acps |  Bundle sheath mitochondria | - | - | -
R00281[m]: NADH acceptor oxidoreductase | H+ + NADH + Acceptor ⇌ NAD + Donor-H2 |  Bundle sheath mitochondria | - | (GRMZM2G051613 and LOC103634509 and LOC100283003 and LOC100272681 and LOC100191453 and LOC100194239 and LOC100282004 and LOC100281028) or LOC100285005 or GRMZM2G030510 or LOC100280404 or LOC100285721 or LOC100282489 or GRMZM2G172997 or LOC103629626 or LOC100275557 or LOC100282384 or LOC100280596 or LOC100282690 or (LOC100192546 and ndhF and ndhF and nad4L and LOC118475623 and nad7 and nad3 and LOC109942203 and GRMZM2G475482 and LOC100283425) or nad4 or GRMZM5G887911 or nad6 or GRMZM2G442129 or GRMZM2G324083 or GRMZM2G112956 | -
R03532[m]: donor hydrogen-peroxide oxidoreductase | Hydrogen Peroxide + Donor-H2 ⇌ 2 H2O + Acceptor |  Bundle sheath mitochondria | - | LOC100283382 | -
MR00581[n] | Donor-H2 + Hexadecanoyl-[Acp] → Acceptor + 2-Hexadecenoyl-Acps |  Mesophyll mitochondria | - | - | -
MR00718[n] | H2O + Acceptor + 2'-Deoxyribonucleoside Diphosphate ⇌ Donor-H2 + Ribonucleoside Diphosphate |  Mesophyll mitochondria | - | LOC100284475 | -
R00281[n]: NADH acceptor oxidoreductase | H+ + NADH + Acceptor ⇌ NAD + Donor-H2 |  Mesophyll mitochondria | - | (GRMZM2G051613 and LOC103634509 and LOC100283003 and LOC100272681 and LOC100191453 and LOC100194239 and LOC100282004 and LOC100281028) or LOC100285005 or GRMZM2G030510 or LOC100280404 or LOC100285721 or LOC100282489 or GRMZM2G172997 or LOC103629626 or LOC100275557 or LOC100282384 or LOC100280596 or LOC100282690 or (LOC100192546 and ndhF and ndhF and nad4L and LOC118475623 and nad7 and nad3 and LOC109942203 and GRMZM2G475482 and LOC100283425) or nad4 or GRMZM5G887911 or nad6 or GRMZM2G442129 or GRMZM2G324083 or GRMZM2G112956 | -
R04294[n]: 2'-Deoxyribonucleoside diphosphate oxidized-thioredoxin 2'-oxidoreductase | Ribonucleoside Diphosphate + Red-Thioredoxin → H2O + 2'-Deoxyribonucleoside Diphosphate + Ox-Thioredoxin |  Mesophyll mitochondria | - | LOC103649870 or GRMZM2G304362 or LOC103649870 or LOC100284475 or LOC103649870 or LOC100502278 or LOC103649870 or LOC100193273 or LOC103649870 or LOC100192012 or GRMZM2G304362 or LOC100284475 or GRMZM2G304362 or LOC100502278 or GRMZM2G304362 or LOC100193273 or GRMZM2G304362 or LOC100192012 or LOC100284475 or LOC100502278 or LOC100284475 or LOC100193273 or LOC100284475 or LOC100192012 or LOC100502278 or LOC100193273 or LOC100502278 or LOC100192012 or LOC100193273 or LOC100192012 | -
MR01035[n] | Ox-Thioredoxin + e- → Red-Thioredoxin |  Mesophyll mitochondria | - | - | -
R07226[n]: acetyl-phosphate ammonia thioredoxin disulfide oxidoreductase(glycine-forming) | H2O + Ox-Thioredoxin + Acetyl Phosphate + Ammonia ⇌ Orthophosphate + Red-Thioredoxin + Gly |  Mesophyll mitochondria | - | - | -
R03532[n]: donor hydrogen-peroxide oxidoreductase | 2 H2O + Acceptor → Hydrogen Peroxide + Donor-H2 |  Mesophyll mitochondria | - | LOC100283382 | -
MR00582[n] | 2-Hexadecenoyl-Acps + Malonyl-[Acyl-Carrier Protein] → CO2 + Acp + 3-Oxo-Petroselinoyl-Acps |  Mesophyll mitochondria | - | - | -
MR00667[n] | NADP + 3-Oxo-Petroselinoyl-Acps → H+ + NADPH + R-3-Hydroxypetroselinoyl-Acps |  Mesophyll mitochondria | - | LOC100273168 or LOC100272980 or LOC100273168 or LOC100272980 or LOC100273168 or LOC100274506 or LOC100273168 or LOC103646607 or LOC100272980 or LOC100272980 or LOC100272980 or LOC100274506 or LOC100272980 or LOC103646607 or LOC100272980 or LOC100274506 or LOC100272980 or LOC103646607 or LOC100274506 or LOC103646607 | -
MR00668[n] | R-3-Hydroxypetroselinoyl-Acps → H2O + Petrosel-2-Enoyl-Acps |  Mesophyll mitochondria | - | - | -
MR00669[n] | NADPH + Petrosel-2-Enoyl-Acps → NADP + Petroselinoyl-Acps |  Mesophyll mitochondria | - | - | -
MR00666[n] | H2O + Petroselinoyl-Acps → Acp + (6Z)-Octadecenoic Acid |  Mesophyll mitochondria | - | - | -
MR00696[n] | H+ + NADH + 2-Hexadecenoyl-Acps → NAD + Hexadecanoyl-[Acp] |  Mesophyll mitochondria | - | LOC100192829 or LOC100193519 or LOC100192829 or GRMZM2G125052 or LOC100193519 or GRMZM2G125052 | -
MR00663[n] | NADP + Hexadecanoyl-[Acp] → H+ + NADPH + 2-Hexadecenoyl-Acps |  Mesophyll mitochondria | - | - | -
R00082[d]: Ferrocytochrome c2 oxygen oxidoreductase | Oxygen + 4 Ferrocytochrome C2 ⇌ 2 H2O + 4 Ferricytochrome C2 |  Mesophyll cytosol | - | ACG24703 | -
R00784[d]: nitric-oxide ferricytochrome-c2 oxidoreductase | H2O + Ferricytochrome C2 + Nitric Oxide ⇌ H+ + Nitrite + Ferrocytochrome C2 |  Mesophyll cytosol | - | GRMZM2G031117 | -
R02584[q]: ATP [protein]-L-tyrosine O-phosphotransferase | ATP + Protein Tyrosine ⇌ ADP + Protein Tyrosine Phosphate |  Mesophyll plastid | - | LOC100285254 | -